Exchange and demand reactions in Polaromonas sp. JS666
Subsystem of Polaromonas sp. JS666 (ModelSEED/ProjectNotebooks), a genome-scale metabolic model of Polaromonas sp. JS666. It holds 74 reactions.

Boundary reactions, extracellular space, both ways: Ala-Gln; NH3; L-methionine R-oxide; Sulfate; L-alanylglycine; CO2; Spermidine; Gly-Phe; Molybdate; Ala-Leu; Ferrichrome; BET; gly-asn-L; H2S2O3; gly-glu-L; Hg2+; L-Lysine; Uracil; L-Isoleucine; Citrate; K+; L-Leucine; Vitamin B12r; met-L-ala-L; Phosphate; (S)(+)-Allantoin_C4H6N4O3; Nitrite; O2; L-Methionine S-oxide; L-Methionine; Urea; L-Proline; Putrescine; Nitrate; Gly-Leu; Thiamin; Cl-; fe3; Cys-Gly; Cytosine; Succinate; H2O; gly-pro-L; Gly-Tyr; Zn2+; ala-L-glu-L; Cu2+; L-Valine; L-Glutamate; Mg; Co2+; Cd2+; Ala-His; chromate; ala-L-Thr-L; ala-L-asp-L; Pb; Glycerol-3-phosphate; Gly-Gln; Na+; Gly-Met; Ca2+; Fumarate; Fe2+; Cbl; L-Malate; Gly-Cys; H+; gly-asp-L; Mn2+; D-Methionine; L-Aspartate; Vitamin B12.
Boundary reactions, cytosol, both ways: Biomass.